Pathway: Biosynthesis of nucleotide sugars - Solidesulfovibrio sp. DCME
KEGG pathway soli01250
Organism: Solidesulfovibrio sp. DCME (Prokaryotes > Bacteria > Thermodesulfobacteriota > Solidesulfovibrio)
Projected from a reference pathway through KEGG orthologs, so not all of it need apply to this organism.
Only part of this genome's gene assignments is listed here.
Class: Pathway map

## UDP-MurNAc biosynthesis, Fru-6P => UDP-MurNAc (module M00995, complete in this genome)
1) D-Fructose 6-phosphate => D-Glucosamine 6-phosphate. L-Glutamine + D-Fructose 6-phosphate <=> L-Glutamate + D-Glucosamine 6-phosphate (R00768, EC 2.6.1.16). Catalysed by glutamine---fructose-6-phosphate transaminase (isomerizing): glmS (ACP59X_01480).
2) D-Glucosamine 6-phosphate => alpha-D-Glucosamine 1-phosphate. Reaction R02060.
3) alpha-D-Glucosamine 1-phosphate => N-Acetyl-alpha-D-glucosamine 1-phosphate. Acetyl-CoA + alpha-D-Glucosamine 1-phosphate <=> CoA + N-Acetyl-alpha-D-glucosamine 1-phosphate (R05332, EC 2.3.1.157). Catalysed by bifunctional UDP-N-acetylglucosamine pyrophosphorylase / glucosamine-1-phosphate N-acetyltransferase: glmU (ACP59X_02955).
4) N-Acetyl-alpha-D-glucosamine 1-phosphate => UDP-N-acetyl-alpha-D-glucosamine. UTP + N-Acetyl-alpha-D-glucosamine 1-phosphate <=> Diphosphate + UDP-N-acetyl-alpha-D-glucosamine (R00416, EC 2.7.7.23). Catalysed by bifunctional UDP-N-acetylglucosamine pyrophosphorylase / glucosamine-1-phosphate N-acetyltransferase: glmU.
5) UDP-N-acetyl-alpha-D-glucosamine => UDP-N-acetyl-3-(1-carboxyvinyl)-D-glucosamine. Phosphoenolpyruvate + UDP-N-acetyl-alpha-D-glucosamine <=> UDP-N-acetyl-3-(1-carboxyvinyl)-D-glucosamine + Orthophosphate (R00660, EC 2.5.1.7). Catalysed by UDP-N-acetylglucosamine 1-carboxyvinyltransferase: murA (ACP59X_15050).
6) UDP-N-acetyl-3-(1-carboxyvinyl)-D-glucosamine => UDP-N-acetylmuramate. Reaction R03191 or R03192.

## UDP-Glc biosynthesis, Glc => UDP-Glc (module M00549, complete in this genome)
1) alpha-D-Glucose => alpha-D-Glucose 6-phosphate. Reaction R01786 or R02189.
2) alpha-D-Glucose 6-phosphate => D-Glucose 1-phosphate. D-Glucose 1-phosphate <=> alpha-D-Glucose 6-phosphate (R00959, EC 5.4.2.2). Catalysed by phosphoglucomutase: pgm (ACP59X_11505).
3) D-Glucose 1-phosphate => UDP-glucose. UTP + D-Glucose 1-phosphate <=> Diphosphate + UDP-glucose (R00289, EC 2.7.7.9). Catalysed by UTP--glucose-1-phosphate uridylyltransferase: galU (ACP59X_09195).

## dTDP-L-Rha biosynthesis, Glc-1P => dTDP-L-Rha (module M00793, complete in this genome)
1) D-Glucose 1-phosphate => dTDP-glucose. Reaction R02328.
2) dTDP-glucose => dTDP-4-oxo-6-deoxy-D-glucose. dTDP-glucose <=> dTDP-4-oxo-6-deoxy-D-glucose + H2O (R06513, EC 4.2.1.46). Catalysed by dTDP-glucose 4,6-dehydratase: rfbB (ACP59X_10925).
3) dTDP-4-oxo-6-deoxy-D-glucose => dTDP-4-dehydro-beta-L-rhamnose. Reaction R06514.
4) dTDP-4-dehydro-beta-L-rhamnose => dTDP-L-rhamnose. dTDP-L-rhamnose + NADP+ <=> dTDP-4-dehydro-beta-L-rhamnose + NADPH + H+ (R02777, EC 1.1.1.133). Catalysed by dTDP-4-dehydrorhamnose reductase: rfbD (ACP59X_10920).

## GDP-L-Fuc biosynthesis, GDP-Man => GDP-L-Fuc (module M01016, complete in this genome)
1) GDP-mannose => GDP-4-dehydro-6-deoxy-D-mannose. GDP-mannose <=> GDP-4-dehydro-6-deoxy-D-mannose + H2O (R00888, EC 4.2.1.47). Catalysed by GDPmannose 4,6-dehydratase: gmd (ACP59X_13405).
2) GDP-4-dehydro-6-deoxy-D-mannose => GDP-L-fucose. GDP-L-fucose + NADP+ <=> GDP-4-dehydro-6-deoxy-D-mannose + NADPH + H+ (R05692, EC 1.1.1.271). Catalysed by GDP-L-fucose synthase: fcl (ACP59X_20285).

## Further reactions
* dTDP-3,4-dioxo-2,6-dideoxy-D-glucose => dTDP-3-amino-2,3,6-trideoxy-4-keto-D-glucose. dTDP-3,4-dioxo-2,6-dideoxy-D-glucose + L-Glutamate <=> dTDP-3-amino-2,3,6-trideoxy-4-keto-D-glucose + 2-Oxoglutarate (R06631, EC 2.6.1.-). Catalysed by dTDP-3-amino-2,3,6-trideoxy-4-keto-D-glucose/dTDP-3-amino-3,4,6-trideoxy-alpha-D-glucose/dTDP-2,6-dideoxy-D-kanosamine transaminase: ACP59X_05480.
* dTDP-3-oxo-4,6-dideoxy-D-glucose => dTDP-3-amino-3,4,6-trideoxy-D-glucose. dTDP-3-oxo-4,6-dideoxy-D-glucose + L-Glutamate <=> dTDP-3-amino-3,4,6-trideoxy-D-glucose + 2-Oxoglutarate (R06426, EC 2.6.1.106). Catalysed by dTDP-3-amino-2,3,6-trideoxy-4-keto-D-glucose/dTDP-3-amino-3,4,6-trideoxy-alpha-D-glucose/dTDP-2,6-dideoxy-D-kanosamine transaminase: ACP59X_05480.
* dTDP-3-oxo-2,6-dideoxy-D-glucose <=> dTDP-2,6-dideoxy-D-kanosamine (R08928). Catalysed by dTDP-3-amino-2,3,6-trideoxy-4-keto-D-glucose/dTDP-3-amino-3,4,6-trideoxy-alpha-D-glucose/dTDP-2,6-dideoxy-D-kanosamine transaminase: ACP59X_05480.
* UDP-glucose <=> UDP-alpha-D-galactose (R00291, EC 5.1.3.2). Catalysed by UDP-glucose 4-epimerase: galE (ACP59X_07635).
* alpha-D-Glucose 6-phosphate <=> D-Fructose 6-phosphate (R13199, EC 5.3.1.9). Catalysed by glucose-6-phosphate isomerase: pgi (ACP59X_14225).

## Modules complete in this genome
* UDP-Glc biosynthesis, Glc => UDP-Glc (M00549)
* dTDP-L-Rha biosynthesis, Glc-1P => dTDP-L-Rha (M00793)
* UDP-GlcNAc biosynthesis, prokaryotes, Fru-6P => UDP-GlcNAc (M00909)
* UDP-MurNAc biosynthesis, Fru-6P => UDP-MurNAc (M00995)
* GDP-L-Fuc biosynthesis, GDP-Man => GDP-L-Fuc (M01016)
* UDP-Galf biosynthesis, UDP-Glc => UDP-Galf (M01004)
